One subsystem of AGORA 1.03 Bacillus infantis NRRL B-14911, a genome-scale metabolic model of Bacillus infantis NRRL B-14911: 10 reactions and 15 genes.

1. D-Fructose 1-Phosphate D-Glyceraldehyde-3-Phosphate-Lyase, EC 4.1.2.13
   D-Fructose 1-phosphate <-> Dihydroxyacetone phosphate + D-Glyceraldehyde  (cytosol)
   Genes: g.210869.CDS.4451

2. Triokinase, EC 2.7.1.28
   ATP + D-Glyceraldehyde -> ADP + Glyceraldehyde 3-phosphate + proton  (cytosol)
   Genes: g.210869.CDS.1039

3. Fucokinase, EC 2.7.1.52
   ATP + L-fucose -> ADP + L-Fucose 1-phosphate + proton  (cytosol)
   Genes: g.210869.CDS.3241

4. GDP-D-Mannose Dehydratase, EC 4.2.1.47
   GDP-alpha-D-mannose(2-) -> GDP-4-dehydro-6-deoxy-alpha-D-mannose(2-) + Water  (cytosol)
   Genes: g.210869.CDS.2517

5. mannitol-1-phosphate 5-dehydrogenase, EC 1.1.1.17
   D-Mannitol 1-phosphate + Nicotinamide adenine dinucleotide <-> D-Fructose 6-phosphate + proton + Nicotinamide adenine dinucleotide - reduced  (cytosol)
   Genes: g.210869.CDS.1663 or g.210869.CDS.1663

6. Mannose-6-Phosphate Isomerase, EC 5.3.1.8
   D-Mannose 6-phosphate <-> D-Fructose 6-phosphate  (cytosol)
   Genes: g.210869.CDS.4661 or g.210869.CDS.4055 or g.210869.CDS.5181

7. UTP:D-Fructose-6-Phosphate 1-Phosphotransferase
   D-Fructose 6-phosphate + UTP -> D-Fructose 1,6-bisphosphate + proton + UDP  (cytosol)
   Genes: g.210869.CDS.672 or g.210869.CDS.760

8. Phosphomannomutase, EC 5.4.2.8
   D-Mannose 1-phosphate <-> D-Mannose 6-phosphate  (cytosol)
   Genes: g.210869.CDS.1819

9. xylose isomerase, EC 5.3.1.5
   D-glucose <-> D-Fructose  (cytosol)
   Genes: g.210869.CDS.1850 or g.210869.CDS.4863

10. Hexokinase (D-Fructose:ATP), EC 2.7.1.1, 2.7.1.4
   ATP + D-Fructose -> ADP + D-Fructose 6-phosphate + proton  (cytosol)
   Genes: g.210869.CDS.4594 or g.210869.CDS.4803

Subsystem: Fructose and mannose metabolism